AGORA2 Streptococcus agalactiae GB00002: Tyrosine metabolism
Organism: Streptococcus agalactiae GB00002
3 reactions and 7 genes.

1. 3, 4-Dihydroxyphenylethyleneglycol:NAD+ Oxidoreductase, EC 1.1.1.1
   3,4-Dihydroxymandelaldehyde + proton + Nicotinamide adenine dinucleotide - reduced ⇌ 3,4-Dihydroxyphenylethyleneglycol + Nicotinamide adenine dinucleotide  (cytosol)
   Genes: QOR44_RS07990 or SAG0300_RS113500 or SAG0300_RS113505

2. ATP:[protein]-L-tyrosine O-phosphotransferase (receptor-type)
   ATP + proton + Protein tyrosine ⇌ Protein Tyrosine Phosphate + ADP  (cytosol)
   Genes: WP_001215127.1 or WP_000002567.1

3. Tyrosine Transaminase, EC 2.6.1.1, 2.6.1.5, 2.6.1.57, 2.6.1.9
   2-Oxoglutarate + L-tyrosine ⇌ 3-(4-hydroxyphenyl)pyruvate + L-glutamate  (cytosol)
   Genes: 1154891.3.1306_18.peg or 1154891.3.289_21.peg

Genes: QOR44_RS07990, SAG0300_RS113500, SAG0300_RS113505, WP_001215127.1, WP_000002567.1, 1154891.3.1306_18.peg, 1154891.3.289_21.peg